A KEGG organism pathway
Organism: Rubinisphaera brasiliensis (Prokaryotes > Bacteria > Planctomycetota > Rubinisphaera) (part 1 of 2)
Derived from the reference map by orthology, which does not show that the pathway is active here.

## Reaction sequence 1
(1) Pyruvate <=> (S)-2-Acetolactate. (S)-2-Acetolactate + CO2 <=> 2 Pyruvate (R00226, EC 2.2.1.6). Catalysed by acetolactate synthase I/II/III large subunit: Plabr_2340; acetolactate synthase I/III small subunit: Plabr_3489.
(2) (S)-2-Acetolactate <=> 3-Hydroxy-3-methyl-2-oxobutanoic acid (R05071, EC 1.1.1.86). Catalysed by ketol-acid reductoisomerase: Plabr_3490.
(3) 3-Hydroxy-3-methyl-2-oxobutanoic acid <=> (R)-2,3-Dihydroxy-3-methylbutanoate. (R)-2,3-Dihydroxy-3-methylbutanoate + NADP+ <=> 3-Hydroxy-3-methyl-2-oxobutanoic acid + NADPH + H+ (R04440, EC 1.1.1.86). Catalysed by ketol-acid reductoisomerase: Plabr_3490.
Alternative to steps 2-3: (S)-2-Acetolactate => (R)-2,3-Dihydroxy-3-methylbutanoate. (R)-2,3-Dihydroxy-3-methylbutanoate + NADP+ <=> (S)-2-Acetolactate + NADPH + H+ (R04439, EC 1.1.1.86). Catalysed by ketol-acid reductoisomerase: Plabr_3490.
(4) (R)-2,3-Dihydroxy-3-methylbutanoate <=> 3-Methyl-2-oxobutanoic acid. (R)-2,3-Dihydroxy-3-methylbutanoate <=> 3-Methyl-2-oxobutanoic acid + H2O (R04441, EC 4.2.1.9). Catalysed by dihydroxy-acid dehydratase: Plabr_0019, Plabr_3496.
(5) 3-Methyl-2-oxobutanoic acid <=> L-Valine. L-Valine + 2-Oxoglutarate <=> 3-Methyl-2-oxobutanoic acid + L-Glutamate (R01214, EC 2.6.1.42). Catalysed by branched-chain amino acid aminotransferase: Plabr_2136, Plabr_3516.
(6) New starting compound: 2-Oxobutanoate <=> (S)-2-Aceto-2-hydroxybutanoate. Pyruvate + 2-Oxobutanoate <=> (S)-2-Aceto-2-hydroxybutanoate + CO2 (R08648, EC 2.2.1.6). Catalysed by acetolactate synthase I/II/III large subunit: Plabr_2340; acetolactate synthase I/III small subunit: Plabr_3489.
(7) (S)-2-Aceto-2-hydroxybutanoate <=> (R)-3-Hydroxy-3-methyl-2-oxopentanoate (R05069, EC 1.1.1.86). Catalysed by ketol-acid reductoisomerase: Plabr_3490.
(8) (R)-3-Hydroxy-3-methyl-2-oxopentanoate <=> (R)-2,3-Dihydroxy-3-methylpentanoate. (R)-2,3-Dihydroxy-3-methylpentanoate + NADP+ <=> (R)-3-Hydroxy-3-methyl-2-oxopentanoate + NADPH + H+ (R05068, EC 1.1.1.86). Catalysed by ketol-acid reductoisomerase: Plabr_3490.
(9) (R)-2,3-Dihydroxy-3-methylpentanoate <=> (S)-3-Methyl-2-oxopentanoic acid. (R)-2,3-Dihydroxy-3-methylpentanoate <=> (S)-3-Methyl-2-oxopentanoic acid + H2O (R05070, EC 4.2.1.9). Catalysed by dihydroxy-acid dehydratase: Plabr_0019, Plabr_3496.
(10) (S)-3-Methyl-2-oxopentanoic acid <=> L-Isoleucine. L-Isoleucine + 2-Oxoglutarate <=> (S)-3-Methyl-2-oxopentanoic acid + L-Glutamate (R02199, EC 2.6.1.42). Catalysed by branched-chain amino acid aminotransferase: Plabr_2136, Plabr_3516.

## Reaction sequence 2
(1) D-Glyceraldehyde 3-phosphate + Pyruvate <=> 1-Deoxy-D-xylulose 5-phosphate. Pyruvate + D-Glyceraldehyde 3-phosphate <=> 1-Deoxy-D-xylulose 5-phosphate + CO2 (R05636, EC 2.2.1.7). Catalysed by 1-deoxy-D-xylulose-5-phosphate synthase: Plabr_2603.
(2) 1-Deoxy-D-xylulose 5-phosphate <=> 2-C-Methyl-D-erythritol 4-phosphate. 2-C-Methyl-D-erythritol 4-phosphate + NADP+ <=> 1-Deoxy-D-xylulose 5-phosphate + NADPH + H+ (R05688, EC 1.1.1.267). Catalysed by 1-deoxy-D-xylulose-5-phosphate reductoisomerase: Plabr_4469.
(3) 2-C-Methyl-D-erythritol 4-phosphate <=> 4-(Cytidine 5'-diphospho)-2-C-methyl-D-erythritol. 2-C-Methyl-D-erythritol 4-phosphate + CTP <=> 4-(Cytidine 5'-diphospho)-2-C-methyl-D-erythritol + Diphosphate (R05633, EC 2.7.7.60). Catalysed by 2-C-methyl-D-erythritol 4-phosphate cytidylyltransferase: Plabr_1288.
(4) 4-(Cytidine 5'-diphospho)-2-C-methyl-D-erythritol <=> 2-Phospho-4-(cytidine 5'-diphospho)-2-C-methyl-D-erythritol. 4-(Cytidine 5'-diphospho)-2-C-methyl-D-erythritol + ATP <=> 2-Phospho-4-(cytidine 5'-diphospho)-2-C-methyl-D-erythritol + ADP (R05634, EC 2.7.1.148). Catalysed by 4-diphosphocytidyl-2-C-methyl-D-erythritol kinase: Plabr_2166.
(5) 2-Phospho-4-(cytidine 5'-diphospho)-2-C-methyl-D-erythritol <=> 2-C-Methyl-D-erythritol 2,4-cyclodiphosphate. 2-Phospho-4-(cytidine 5'-diphospho)-2-C-methyl-D-erythritol <=> 2-C-Methyl-D-erythritol 2,4-cyclodiphosphate + CMP (R05637, EC 4.6.1.12). Catalysed by 2-C-methyl-D-erythritol 2,4-cyclodiphosphate synthase: Plabr_4574.
(6) 2-C-Methyl-D-erythritol 2,4-cyclodiphosphate <=> 1-Hydroxy-2-methyl-2-butenyl 4-diphosphate. 2-C-Methyl-D-erythritol 2,4-cyclodiphosphate + 2 Reduced ferredoxin <=> 1-Hydroxy-2-methyl-2-butenyl 4-diphosphate + H2O + 2 Oxidized ferredoxin (R08689, EC 1.17.7.1). Catalysed by (E)-4-hydroxy-3-methylbut-2-enyl-diphosphate synthase: Plabr_2295. Alternatively: 1-Hydroxy-2-methyl-2-butenyl 4-diphosphate + H2O + Oxidized flavodoxin <=> 2-C-Methyl-D-erythritol 2,4-cyclodiphosphate + Reduced flavodoxin (R10859, EC 1.17.7.3). Catalysed by (E)-4-hydroxy-3-methylbut-2-enyl-diphosphate synthase: Plabr_2295.
(7) 1-Hydroxy-2-methyl-2-butenyl 4-diphosphate <=> Isopentenyl diphosphate. 1-Hydroxy-2-methyl-2-butenyl 4-diphosphate + 2 Reduced ferredoxin + 2 H+ <=> Isopentenyl diphosphate + 2 Oxidized ferredoxin + H2O (R05884, EC 1.17.7.4). Catalysed by 4-hydroxy-3-methylbut-2-en-1-yl diphosphate reductase: Plabr_3431.
(8) Isopentenyl diphosphate <=> Dimethylallyl diphosphate (R01123, EC 5.3.3.2). Catalysed by isopentenyl-diphosphate Delta-isomerase: Plabr_4792.

## Reaction sequence 3
(1) L-Aspartate <=> 4-Phospho-L-aspartate. ATP + L-Aspartate <=> ADP + 4-Phospho-L-aspartate (R00480, EC 2.7.2.4). Catalysed by aspartate kinase: Plabr_3561.
(2) 4-Phospho-L-aspartate <=> L-Aspartate 4-semialdehyde. L-Aspartate 4-semialdehyde + Orthophosphate + NADP+ <=> 4-Phospho-L-aspartate + NADPH + H+ (R02291, EC 1.2.1.11). Catalysed by aspartate-semialdehyde dehydrogenase: Plabr_3483.
(3) L-Aspartate 4-semialdehyde <=> (2S,4S)-4-Hydroxy-2,3,4,5-tetrahydrodipicolinate. L-Aspartate 4-semialdehyde + Pyruvate <=> (2S,4S)-4-Hydroxy-2,3,4,5-tetrahydrodipicolinate + H2O (R10147, EC 4.3.3.7). Catalysed by 4-hydroxy-tetrahydrodipicolinate synthase: Plabr_2409.
(4) (2S,4S)-4-Hydroxy-2,3,4,5-tetrahydrodipicolinate <=> 2,3,4,5-Tetrahydrodipicolinate. 2,3,4,5-Tetrahydrodipicolinate + NAD+ + H2O <=> (2S,4S)-4-Hydroxy-2,3,4,5-tetrahydrodipicolinate + NADH + H+ (R04198, EC 1.17.1.8). Catalysed by 4-hydroxy-tetrahydrodipicolinate reductase: Plabr_3522. Alternatively: 2,3,4,5-Tetrahydrodipicolinate + NADP+ + H2O <=> (2S,4S)-4-Hydroxy-2,3,4,5-tetrahydrodipicolinate + NADPH + H+ (R04199, EC 1.17.1.8). Catalysed by 4-hydroxy-tetrahydrodipicolinate reductase: Plabr_3522.
(5) 2,3,4,5-Tetrahydrodipicolinate <=> LL-2,6-Diaminoheptanedioate. LL-2,6-Diaminoheptanedioate + 2-Oxoglutarate <=> 2,3,4,5-Tetrahydrodipicolinate + L-Glutamate + H2O (R07613, EC 2.6.1.83). Catalysed by LL-diaminopimelate aminotransferase: Plabr_2004.
(6) LL-2,6-Diaminoheptanedioate <=> meso-2,6-Diaminoheptanedioate (R02735, EC 5.1.1.7). Catalysed by diaminopimelate epimerase: Plabr_4638.
(7) meso-2,6-Diaminoheptanedioate <=> L-Lysine. meso-2,6-Diaminoheptanedioate <=> L-Lysine + CO2 (R00451, EC 4.1.1.20). Catalysed by diaminopimelate decarboxylase: Plabr_4728.

## Reaction sequence 4
(1) Phosphoenolpyruvate + D-Erythrose 4-phosphate <=> 2-Dehydro-3-deoxy-D-arabino-heptonate 7-phosphate. Phosphoenolpyruvate + D-Erythrose 4-phosphate + H2O <=> 2-Dehydro-3-deoxy-D-arabino-heptonate 7-phosphate + Orthophosphate (R01826, EC 2.5.1.54). Catalysed by 3-deoxy-7-phosphoheptulonate synthase: Plabr_2172, Plabr_4355.
(2) 2-Dehydro-3-deoxy-D-arabino-heptonate 7-phosphate <=> 3-Dehydroquinate. 2-Dehydro-3-deoxy-D-arabino-heptonate 7-phosphate <=> 3-Dehydroquinate + Orthophosphate (R03083, EC 4.2.3.4). Catalysed by 3-dehydroquinate synthase: Plabr_0041, Plabr_1030.
(3) 3-Dehydroquinate <=> 3-Dehydroshikimate. 3-Dehydroquinate <=> 3-Dehydroshikimate + H2O (R03084, EC 4.2.1.10). Catalysed by 3-dehydroquinate dehydratase / shikimate dehydrogenase: 3-dehydroquinate dehydratase (Plabr_3505), Plabr_3667.
(4) 3-Dehydroshikimate <=> Shikimate. Shikimate + NADP+ <=> 3-Dehydroshikimate + NADPH + H+ (R02413, EC 1.1.1.25). Catalysed by 3-dehydroquinate dehydratase / shikimate dehydrogenase: 3-dehydroquinate dehydratase, Plabr_3667.
(5) Shikimate <=> Shikimate 3-phosphate. ATP + Shikimate <=> ADP + Shikimate 3-phosphate (R02412, EC 2.7.1.71). Catalysed by shikimate kinase: Plabr_0469, Plabr_3506.
(6) Shikimate 3-phosphate <=> 5-O-(1-Carboxyvinyl)-3-phosphoshikimate. Phosphoenolpyruvate + Shikimate 3-phosphate <=> Orthophosphate + 5-O-(1-Carboxyvinyl)-3-phosphoshikimate (R03460, EC 2.5.1.19). Catalysed by 3-phosphoshikimate 1-carboxyvinyltransferase: Plabr_2356.
(7) 5-O-(1-Carboxyvinyl)-3-phosphoshikimate <=> Chorismate. 5-O-(1-Carboxyvinyl)-3-phosphoshikimate <=> Chorismate + Orthophosphate (R01714, EC 4.2.3.5). Catalysed by chorismate synthase: Plabr_3955.

## Reaction sequence 5
(1) Chorismate <=> Anthranilate. Chorismate + Ammonia <=> Anthranilate + Pyruvate + H2O (R00985, EC 4.1.3.27). Catalysed by anthranilate synthase component I: Plabr_3420; anthranilate synthase component II: Plabr_0457. Alternatively: Chorismate + L-Glutamine <=> Anthranilate + Pyruvate + L-Glutamate (R00986, EC 4.1.3.27). Catalysed by anthranilate synthase component I: Plabr_3420; anthranilate synthase component II: Plabr_0457.
(2) Anthranilate <=> N-(5-Phospho-D-ribosyl)anthranilate. N-(5-Phospho-D-ribosyl)anthranilate + Diphosphate <=> Anthranilate + 5-Phospho-alpha-D-ribose 1-diphosphate (R01073, EC 2.4.2.18). Catalysed by anthranilate phosphoribosyltransferase: Plabr_4024.
(3) N-(5-Phospho-D-ribosyl)anthranilate <=> 1-(2-Carboxyphenylamino)-1-deoxy-D-ribulose 5-phosphate (R03509, EC 5.3.1.24). Catalysed by phosphoribosylanthranilate isomerase: Plabr_4029.
(4) 1-(2-Carboxyphenylamino)-1-deoxy-D-ribulose 5-phosphate <=> Indoleglycerol phosphate. 1-(2-Carboxyphenylamino)-1-deoxy-D-ribulose 5-phosphate <=> Indoleglycerol phosphate + CO2 + H2O (R03508, EC 4.1.1.48). Catalysed by indole-3-glycerol phosphate synthase: Plabr_0638.
(5) Indoleglycerol phosphate <=> L-Tryptophan. L-Serine + Indoleglycerol phosphate <=> L-Tryptophan + D-Glyceraldehyde 3-phosphate + H2O (R02722, EC 4.2.1.20). Catalysed by tryptophan synthase alpha chain: Plabr_1902; tryptophan synthase beta chain: Plabr_1903.

## Reaction sequence 6
(1) 3-Methyl-2-oxobutanoic acid + Acetyl-CoA <=> alpha-Isopropylmalate. alpha-Isopropylmalate + CoA <=> Acetyl-CoA + 3-Methyl-2-oxobutanoic acid + H2O (R01213, EC 2.3.3.13). Catalysed by 2-isopropylmalate synthase: Plabr_0471, Plabr_2719.
(2) alpha-Isopropylmalate <=> (2R,3S)-3-Isopropylmalate. alpha-Isopropylmalate <=> 2-Isopropylmaleate + H2O (R03968, EC 4.2.1.33). Catalysed by 3-isopropylmalate/(R)-2-methylmalate dehydratase large subunit: Plabr_4771; 3-isopropylmalate/(R)-2-methylmalate dehydratase small subunit: Plabr_4770. Then: (2R,3S)-3-Isopropylmalate <=> 2-Isopropylmaleate + H2O (R04001, EC 4.2.1.33). Catalysed by 3-isopropylmalate/(R)-2-methylmalate dehydratase large subunit: Plabr_4771; 3-isopropylmalate/(R)-2-methylmalate dehydratase small subunit: Plabr_4770.
(3) (2R,3S)-3-Isopropylmalate => 4-Methyl-2-oxopentanoate. (2R,3S)-3-Isopropylmalate + NAD+ <=> (2S)-2-Isopropyl-3-oxosuccinate + NADH + H+ (R04426, EC 1.1.1.85). Catalysed by 3-isopropylmalate dehydrogenase: Plabr_3990. Then: 4-Methyl-2-oxopentanoate + CO2 <=> (2S)-2-Isopropyl-3-oxosuccinate (R01652). Non-enzymatic.

## Reaction sequence 7
(1) D-Glucose 1-phosphate <=> dTDP-glucose. dTTP + D-Glucose 1-phosphate <=> Diphosphate + dTDP-glucose (R02328, EC 2.7.7.24). Catalysed by glucose-1-phosphate thymidylyltransferase: Plabr_0534.
(2) dTDP-glucose <=> dTDP-4-oxo-6-deoxy-D-glucose. dTDP-glucose <=> dTDP-4-oxo-6-deoxy-D-glucose + H2O (R06513, EC 4.2.1.46). Catalysed by dTDP-glucose 4,6-dehydratase: Plabr_2765.
(3) dTDP-4-oxo-6-deoxy-D-glucose <=> dTDP-4-dehydro-beta-L-rhamnose (R06514, EC 5.1.3.13). Catalysed by dTDP-4-dehydrorhamnose 3,5-epimerase: Plabr_1602.
(4) dTDP-4-dehydro-beta-L-rhamnose <=> dTDP-L-rhamnose. dTDP-L-rhamnose + NADP+ <=> dTDP-4-dehydro-beta-L-rhamnose + NADPH + H+ (R02777, EC 1.1.1.133). Catalysed by dTDP-4-dehydrorhamnose reductase: Plabr_2479.

## Reaction sequence 8
(1) Dimethylallyl diphosphate + Isopentenyl diphosphate <=> Geranyl diphosphate. Dimethylallyl diphosphate + Isopentenyl diphosphate <=> Diphosphate + Geranyl diphosphate (R01658, EC 2.5.1.1). Catalysed by geranylgeranyl diphosphate synthase, type II: Plabr_2602.
(2) Geranyl diphosphate + Isopentenyl diphosphate <=> trans,trans-Farnesyl diphosphate. Geranyl diphosphate + Isopentenyl diphosphate <=> Diphosphate + trans,trans-Farnesyl diphosphate (R02003, EC 2.5.1.10). Catalysed by geranylgeranyl diphosphate synthase, type II: Plabr_2602.
(3) trans,trans-Farnesyl diphosphate + Isopentenyl diphosphate <=> Geranylgeranyl diphosphate. trans,trans-Farnesyl diphosphate + Isopentenyl diphosphate <=> Diphosphate + Geranylgeranyl diphosphate (R02061, EC 2.5.1.29). Catalysed by geranylgeranyl diphosphate synthase, type II: Plabr_2602.

## Reaction sequence 9
(1) L-Serine <=> O-Acetyl-L-serine. L-Serine + Acetyl-CoA <=> O-Acetyl-L-serine + CoA (R00586, EC 2.3.1.30). Catalysed by serine O-acetyltransferase: Plabr_1290.
(2) O-Acetyl-L-serine + Hydrogen sulfide <=> L-Cysteine. O-Acetyl-L-serine + Hydrogen sulfide <=> L-Cysteine + Acetate (R00897, EC 2.5.1.47). Catalysed by cysteine synthase: Plabr_4780.

## Reaction sequence 10 (genes listed for only part of it)
(1) 5-Phospho-alpha-D-ribose 1-diphosphate <=> 1-(5-Phospho-D-ribosyl)-ATP. 1-(5-Phospho-D-ribosyl)-ATP + Diphosphate <=> ATP + 5-Phospho-alpha-D-ribose 1-diphosphate (R01071, EC 2.4.2.17). Catalysed by ATP phosphoribosyltransferase: Plabr_1918.
(2) 1-(5-Phospho-D-ribosyl)-ATP <=> Phosphoribosyl-AMP. Reaction R04035. No gene is listed for this step.
(3) Phosphoribosyl-AMP <=> 5-(5-Phospho-D-ribosylaminoformimino)-1-(5-phosphoribosyl)-imidazole-4-carboxamide. Phosphoribosyl-AMP + H2O <=> 5-(5-Phospho-D-ribosylaminoformimino)-1-(5-phosphoribosyl)-imidazole-4-carboxamide (R04037, EC 3.5.4.19). Catalysed by phosphoribosyl-AMP cyclohydrolase: Plabr_0159.
(4) 5-(5-Phospho-D-ribosylaminoformimino)-1-(5-phosphoribosyl)-imidazole-4-carboxamide <=> N-(5'-Phospho-D-1'-ribulosylformimino)-5-amino-1-(5''-phospho-D-ribosyl)-4-imidazolecarboxamide (R04640, EC 5.3.1.16). Catalysed by phosphoribosylformimino-5-aminoimidazole carboxamide ribotide isomerase: Plabr_0443, Plabr_3509.
(5) N-(5'-Phospho-D-1'-ribulosylformimino)-5-amino-1-(5''-phospho-D-ribosyl)-4-imidazolecarboxamide <=> D-erythro-1-(Imidazol-4-yl)glycerol 3-phosphate. N-(5'-Phospho-D-1'-ribulosylformimino)-5-amino-1-(5''-phospho-D-ribosyl)-4-imidazolecarboxamide + L-Glutamine <=> D-erythro-1-(Imidazol-4-yl)glycerol 3-phosphate + 1-(5'-Phosphoribosyl)-5-amino-4-imidazolecarboxamide + L-Glutamate (R04558, EC 4.3.2.10). Catalysed by imidazole glycerol-phosphate synthase subunit HisF: Plabr_0613; imidazole glycerol-phosphate synthase subunit HisH: Plabr_3508.
(6) D-erythro-1-(Imidazol-4-yl)glycerol 3-phosphate <=> 3-(Imidazol-4-yl)-2-oxopropyl phosphate. D-erythro-1-(Imidazol-4-yl)glycerol 3-phosphate <=> 3-(Imidazol-4-yl)-2-oxopropyl phosphate + H2O (R03457, EC 4.2.1.19). Catalysed by imidazoleglycerol-phosphate dehydratase: Plabr_3377.
(7) 3-(Imidazol-4-yl)-2-oxopropyl phosphate <=> L-Histidinol phosphate. L-Histidinol phosphate + 2-Oxoglutarate <=> 3-(Imidazol-4-yl)-2-oxopropyl phosphate + L-Glutamate (R03243, EC 2.6.1.9). Catalysed by histidinol-phosphate aminotransferase: Plabr_0866.
(8) L-Histidinol phosphate <=> L-Histidinol. L-Histidinol phosphate + H2O <=> L-Histidinol + Orthophosphate (R03013, EC 3.1.3.15). Catalysed by histidinol-phosphatase: Plabr_2257.
(9) L-Histidinol <=> L-Histidinal. L-Histidinol + NAD+ <=> L-Histidinal + NADH + H+ (R03012, EC 1.1.1.23). Catalysed by histidinol dehydrogenase: Plabr_3531.
(10) L-Histidinal <=> L-Histidine. L-Histidinal + H2O + NAD+ <=> L-Histidine + NADH + H+ (R01163, EC 1.1.1.23). Catalysed by histidinol dehydrogenase: Plabr_3531.

## Reaction sequence 11 (genes listed for only part of it)
(1) L-Glutamate <=> L-Glutamyl-tRNA(Glu). tRNA(Glu) + L-Glutamate + ATP <=> L-Glutamyl-tRNA(Glu) + Diphosphate + AMP (R05578, EC 6.1.1.17). Catalysed by glutamyl-tRNA synthetase: Plabr_2481.
(2) L-Glutamyl-tRNA(Glu) <=> (S)-4-Amino-5-oxopentanoate. L-Glutamyl-tRNA(Glu) + NADPH + H+ <=> (S)-4-Amino-5-oxopentanoate + tRNA(Glu) + NADP+ (R04109, EC 1.2.1.70). Catalysed by glutamyl-tRNA reductase: Plabr_0031.
(3) (S)-4-Amino-5-oxopentanoate <=> 5-Aminolevulinate. 5-Aminolevulinate <=> (S)-4-Amino-5-oxopentanoate (R02272, EC 5.4.3.8). Catalysed by glutamate-1-semialdehyde 2,1-aminomutase: Plabr_4783.
(4) 5-Aminolevulinate <=> Porphobilinogen. 2 5-Aminolevulinate <=> Porphobilinogen + 2 H2O (R00036, EC 4.2.1.24). Catalysed by porphobilinogen synthase: Plabr_4011.
(5) Porphobilinogen <=> Hydroxymethylbilane. 4 Porphobilinogen + H2O <=> Hydroxymethylbilane + 4 Ammonia (R00084, EC 2.5.1.61). Catalysed by hydroxymethylbilane synthase: Plabr_2100.
(6) Hydroxymethylbilane <=> Uroporphyrinogen III. Hydroxymethylbilane <=> Uroporphyrinogen III + H2O (R03165, EC 4.2.1.75). Catalysed by uroporphyrinogen-III synthase: Plabr_2840; uroporphyrinogen III methyltransferase / synthase: Plabr_2083.
(7) Uroporphyrinogen III <=> Coproporphyrinogen III. Uroporphyrinogen III <=> Coproporphyrinogen III + 4 CO2 (R03197, EC 4.1.1.37). Catalysed by uroporphyrinogen decarboxylase: Plabr_2406.
(8) Coproporphyrinogen III <=> Protoporphyrinogen IX. Reaction R03220 or R06895. No gene is listed for this step.
(9) Protoporphyrinogen IX <=> Protoporphyrin. Protoporphyrinogen IX + 3 Oxygen <=> Protoporphyrin + 3 Hydrogen peroxide (R03222, EC 1.3.3.4). Catalysed by protoporphyrinogen/coproporphyrinogen III oxidase: Plabr_2407.
(10) Protoporphyrin <=> Heme. Protoporphyrin + Fe2+ <=> Heme + 2 H+ (R00310, EC 4.98.1.1). Catalysed by protoporphyrin/coproporphyrin ferrochelatase: Plabr_0642.

## Reaction sequence 12 (genes listed for only part of it)
(1) GTP <=> 2,5-Diamino-6-(5-phospho-D-ribosylamino)pyrimidin-4(3H)-one. GTP + 4 H2O <=> Formate + 2,5-Diamino-6-(5-phospho-D-ribosylamino)pyrimidin-4(3H)-one + 2 Orthophosphate (R00425, EC 3.5.4.25). Catalysed by 3,4-dihydroxy 2-butanone 4-phosphate synthase / GTP cyclohydrolase II: Plabr_4695.
(2) 2,5-Diamino-6-(5-phospho-D-ribosylamino)pyrimidin-4(3H)-one <=> 5-Amino-6-(5'-phosphoribosylamino)uracil. 2,5-Diamino-6-(5-phospho-D-ribosylamino)pyrimidin-4(3H)-one + H2O <=> 5-Amino-6-(5'-phosphoribosylamino)uracil + Ammonia (R03459, EC 3.5.4.26). Catalysed by diaminohydroxyphosphoribosylaminopyrimidine deaminase / 5-amino-6-(5-phosphoribosylamino)uracil reductase: Plabr_2819.
(3) 5-Amino-6-(5'-phosphoribosylamino)uracil <=> 5-Amino-6-(5'-phospho-D-ribitylamino)uracil. 5-Amino-6-(5'-phospho-D-ribitylamino)uracil + NADP+ <=> 5-Amino-6-(5'-phosphoribosylamino)uracil + NADPH + H+ (R03458, EC 1.1.1.193). Catalysed by diaminohydroxyphosphoribosylaminopyrimidine deaminase / 5-amino-6-(5-phosphoribosylamino)uracil reductase: Plabr_2819.
(4) 5-Amino-6-(5'-phospho-D-ribitylamino)uracil <=> 5-Amino-6-(1-D-ribitylamino)uracil. Reaction R07280. No gene is listed for this step.
(5) New starting compound: D-Ribulose 5-phosphate <=> L-3,4-Dihydroxybutan-2-one 4-phosphate. D-Ribulose 5-phosphate <=> L-3,4-Dihydroxybutan-2-one 4-phosphate + Formate (R07281, EC 4.1.99.12). Catalysed by 3,4-dihydroxy 2-butanone 4-phosphate synthase / GTP cyclohydrolase II: Plabr_4695.
(6) 5-Amino-6-(1-D-ribitylamino)uracil + L-3,4-Dihydroxybutan-2-one 4-phosphate <=> 6,7-Dimethyl-8-(D-ribityl)lumazine. 5-Amino-6-(1-D-ribitylamino)uracil + L-3,4-Dihydroxybutan-2-one 4-phosphate <=> 6,7-Dimethyl-8-(D-ribityl)lumazine + 2 H2O + Orthophosphate (R04457, EC 2.5.1.78). Catalysed by 6,7-dimethyl-8-ribityllumazine synthase: Plabr_0755.
(7) 6,7-Dimethyl-8-(D-ribityl)lumazine <=> Riboflavin. 2 6,7-Dimethyl-8-(D-ribityl)lumazine <=> Riboflavin + 5-Amino-6-(1-D-ribitylamino)uracil (R00066, EC 2.5.1.9). Catalysed by riboflavin synthase: Plabr_2632.
(8) Riboflavin <=> FMN. ATP + Riboflavin <=> ADP + FMN (R00549, EC 2.7.1.26). Catalysed by riboflavin kinase / FMN adenylyltransferase: riboflavin kinase (Plabr_2734).
(9) FMN <=> FAD. ATP + FMN <=> Diphosphate + FAD (R00161, EC 2.7.7.2). Catalysed by riboflavin kinase / FMN adenylyltransferase: riboflavin kinase.

## Reaction sequence 13 (genes listed for only part of it)
(1) L-Glutamyl-tRNA(Glu) <=> (S)-4-Amino-5-oxopentanoate. Reaction R04109 (Plabr_0031), as in step 2 of reaction sequence 11.
(2) (S)-4-Amino-5-oxopentanoate <=> 5-Aminolevulinate. Reaction R02272 (Plabr_4783), as in step 3 of reaction sequence 11.
(3) 5-Aminolevulinate <=> Porphobilinogen. Reaction R00036 (Plabr_4011), as in step 4 of reaction sequence 11.
(4) Porphobilinogen <=> Hydroxymethylbilane. Reaction R00084 (Plabr_2100), as in step 5 of reaction sequence 11.
(5) Hydroxymethylbilane <=> Uroporphyrinogen III. Reaction R03165 (Plabr_2840, Plabr_2083), as in step 6 of reaction sequence 11.
(6) Uroporphyrinogen III <=> Precorrin 2. 2 S-Adenosyl-L-methionine + Uroporphyrinogen III <=> 2 S-Adenosyl-L-homocysteine + Precorrin 2 (R03194, EC 2.1.1.107). Catalysed by uroporphyrinogen III methyltransferase / synthase: Plabr_2083.
(7) Precorrin 2 <=> Sirohydrochlorin. Reaction R03947. No gene is listed for this step.
(8) Sirohydrochlorin <=> Siroheme. Siroheme + 2 H+ <=> Fe2+ + Sirohydrochlorin (R02864, EC 4.99.1.4). Catalysed by sirohydrochlorin ferrochelatase: Plabr_4434.

## Reaction sequence 14 (genes listed for only part of it)
(1) L-Aspartate <=> 4-Phospho-L-aspartate. Reaction R00480 (Plabr_3561), as in step 1 of reaction sequence 3.
(2) 4-Phospho-L-aspartate <=> L-Aspartate 4-semialdehyde. Reaction R02291 (Plabr_3483), as in step 2 of reaction sequence 3.
(3) L-Aspartate 4-semialdehyde <=> L-Homoserine. L-Homoserine + NAD+ <=> L-Aspartate 4-semialdehyde + NADH + H+ (R01773, EC 1.1.1.3). Catalysed by homoserine dehydrogenase: Plabr_1363. Alternatively: L-Homoserine + NADP+ <=> L-Aspartate 4-semialdehyde + NADPH + H+ (R01775, EC 1.1.1.3). Catalysed by homoserine dehydrogenase: Plabr_1363.
(4) L-Homoserine <=> O-Phospho-L-homoserine. Reaction R01771. No gene is listed for this step.
(5) O-Phospho-L-homoserine <=> L-Threonine. O-Phospho-L-homoserine + H2O <=> L-Threonine + Orthophosphate (R01466, EC 4.2.3.1). Catalysed by threonine synthase: Plabr_2531.

## Reaction sequence 15 (genes listed for only part of it)
(1) Ammonia <=> L-Glutamine. ATP + L-Glutamate + Ammonia <=> ADP + Orthophosphate + L-Glutamine (R00253, EC 6.3.1.2). Catalysed by glutamine synthetase: Plabr_0883, Plabr_1096, Plabr_1581.
(2) L-Glutamine <=> Carbamoyl phosphate. 2 ATP + L-Glutamine + HCO3- + H2O <=> 2 ADP + Orthophosphate + L-Glutamate + Carbamoyl phosphate (R00575, EC 6.3.5.5). Catalysed by carbamoyl-phosphate synthase large subunit: Plabr_2706; carbamoyl-phosphate synthase small subunit: Plabr_2661.
(3) Carbamoyl phosphate <=> L-Citrulline. Carbamoyl phosphate + L-Ornithine <=> Orthophosphate + L-Citrulline (R01398, EC 2.1.3.3). Catalysed by ornithine carbamoyltransferase: Plabr_1398.
(4) L-Citrulline <=> N-(L-Arginino)succinate. ATP + L-Citrulline + L-Aspartate <=> AMP + Diphosphate + N-(L-Arginino)succinate (R01954, EC 6.3.4.5). Catalysed by argininosuccinate synthase: Plabr_4483.
(5) N-(L-Arginino)succinate <=> L-Arginine. N-(L-Arginino)succinate <=> Fumarate + L-Arginine (R01086, EC 4.3.2.1). Catalysed by argininosuccinate lyase: Plabr_1340.
(6) L-Arginine <=> CO2 + Ammonia. Reaction R13308. No gene is listed for this step.

## Reaction sequence 16 (genes listed for only part of it)
(1) Acetyl-CoA + Oxaloacetate <=> Citrate. Citrate + CoA <=> Acetyl-CoA + H2O + Oxaloacetate (R00351, EC 2.3.3.1). Catalysed by citrate synthase: Plabr_0306.
(2) Citrate <=> cis-Aconitate. Citrate <=> cis-Aconitate + H2O (R01325, EC 4.2.1.3). Catalysed by aconitate hydratase: Plabr_1968.
(3) cis-Aconitate <=> Isocitrate. Isocitrate <=> cis-Aconitate + H2O (R01900, EC 4.2.1.3). Catalysed by aconitate hydratase: Plabr_1968.
(4) Isocitrate <=> Glyoxylate. Reaction R00479. No gene is listed for this step.
(5) Acetyl-CoA + Glyoxylate => (S)-Malate. Reaction R00472 or R00473 then R10612. No gene is listed for this step.
(6) (S)-Malate <=> Oxaloacetate. (S)-Malate + NAD+ <=> Oxaloacetate + NADH + H+ (R00342, EC 1.1.1.37). Catalysed by malate dehydrogenase: Plabr_2919.

## Reaction sequence 17 (genes listed for only part of it)
(1) L-Valine <=> 3-Methyl-2-oxobutanoic acid. Reaction R01214 (Plabr_2136, Plabr_3516), as in step 5 of reaction sequence 1.
(2) 3-Methyl-2-oxobutanoic acid <=> 2-Dehydropantoate. 5,10-Methylenetetrahydrofolate + 3-Methyl-2-oxobutanoic acid + H2O <=> Tetrahydrofolate + 2-Dehydropantoate (R01226, EC 2.1.2.11). Catalysed by 3-methyl-2-oxobutanoate hydroxymethyltransferase: Plabr_2137.
(3) 2-Dehydropantoate <=> (R)-Pantoate. Reaction R02472. No gene is listed for this step.
(4) New starting compound: L-Aspartate <=> beta-Alanine. L-Aspartate <=> beta-Alanine + CO2 (R00489, EC 4.1.1.15). Catalysed by glutamate decarboxylase: Plabr_1322.
(5) (R)-Pantoate + beta-Alanine <=> Pantothenate. ATP + (R)-Pantoate + beta-Alanine <=> AMP + Diphosphate + Pantothenate (R02473, EC 6.3.2.1). Catalysed by pantoate--beta-alanine ligase: Plabr_4090.

## Reaction sequence 18 (genes listed for only part of it)
(1) D-Glucose 1-phosphate <=> ADP-glucose. ATP + D-Glucose 1-phosphate <=> Diphosphate + ADP-glucose (R00948, EC 2.7.7.27). Catalysed by glucose-1-phosphate adenylyltransferase: Plabr_0122, Plabr_2234.
(2) ADP-glucose <=> Amylose. ADP-glucose + Amylose <=> ADP + Amylose (R02421, EC 2.4.1.21). Catalysed by starch synthase: Plabr_0504.
(3) Amylose <=> Starch (R02110, EC 2.4.1.18). Catalysed by 1,4-alpha-glucan branching enzyme: Plabr_4472.
(4) Starch <=> Maltodextrin. Starch + n H2O <=> (n+1) Maltodextrin (R11261, EC 3.2.1.68). Catalysed by isoamylase: Plabr_2631, Plabr_3464.
(5) Maltodextrin <=> 1-alpha-D-[(1->4)-alpha-D-Glucosyl](n-1)-alpha-D-glucopyranoside. Reaction R01824. No gene is listed for this step.
(6) 1-alpha-D-[(1->4)-alpha-D-Glucosyl](n-1)-alpha-D-glucopyranoside <=> alpha,alpha-Trehalose. Reaction R11256. No gene is listed for this step.

## Reaction sequence 19
(1) Chorismate <=> Prephenate (R01715, EC 5.4.99.5). Catalysed by chorismate mutase: Plabr_0334; chorismate mutase / prephenate dehydratase: Plabr_4798.
(2) Prephenate <=> Phenylpyruvate. Prephenate <=> Phenylpyruvate + H2O + CO2 (R01373, EC 4.2.1.51). Catalysed by chorismate mutase / prephenate dehydratase: Plabr_4798.
(3) Phenylpyruvate <=> L-Phenylalanine. L-Phenylalanine + 2-Oxoglutarate <=> Phenylpyruvate + L-Glutamate (R00694, EC 2.6.1.1, 2.6.1.9). Catalysed by aspartate aminotransferase: Plabr_3956; histidinol-phosphate aminotransferase: Plabr_0866.

## Further reactions
L-Phenylalanine <=> trans-Cinnamate. L-Phenylalanine <=> trans-Cinnamate + Ammonia (R00697, EC 4.3.1.24). Catalysed by phenylalanine ammonia-lyase: Plabr_3153.
Geranylgeranyl diphosphate <=> Prephytoene diphosphate. 2 Geranylgeranyl diphosphate <=> Diphosphate + Prephytoene diphosphate (R02065, EC 2.5.1.32). Catalysed by 15-cis-phytoene synthase: Plabr_0571.
Prephytoene diphosphate <=> 15-cis-Phytoene. Prephytoene diphosphate <=> Diphosphate + 15-cis-Phytoene (R04218, EC 2.5.1.32). Catalysed by 15-cis-phytoene synthase: Plabr_0571.
trans-Anhydromevalonate 5-phosphate <=> Isopentenyl phosphate. trans-Anhydromevalonate 5-phosphate <=> Isopentenyl phosphate + CO2 (R12895, EC 4.1.1.126). Catalysed by flavin prenyltransferase: Plabr_2845.
2-Phosphoglycolate <=> Glycolate. 2-Phosphoglycolate + H2O <=> Glycolate + Orthophosphate (R01334, EC 3.1.3.18). Catalysed by phosphoglycolate phosphatase: Plabr_0651.
Glycolate + Oxygen <=> Glyoxylate + Hydrogen peroxide (R00475, EC 1.1.3.15). Catalysed by glycolate dehydrogenase FAD-linked subunit: Plabr_4369; glycolate dehydrogenase FAD-binding subunit: Plabr_3495; glycolate dehydrogenase iron-sulfur subunit: Plabr_0091.
Hydrogen peroxide <=> Oxygen. 2 Hydrogen peroxide <=> Oxygen + 2 H2O (R00009, EC 1.11.1.6). Catalysed by catalase: Plabr_3286.
Glyoxylate + L-Glutamate <=> 2-Oxoglutarate + Glycine. Glycine + 2-Oxoglutarate <=> Glyoxylate + L-Glutamate (R00372, EC 2.6.1.-). Catalysed by 2-aminoadipate transaminase: Plabr_4473.
Glycine <=> L-Serine. 5,10-Methylenetetrahydrofolate + Glycine + H2O <=> Tetrahydrofolate + L-Serine (R00945, EC 2.1.2.1). Catalysed by glycine hydroxymethyltransferase: Plabr_2881.
Hydroxypyruvate <=> D-Glycerate. D-Glycerate + NAD+ <=> Hydroxypyruvate + NADH + H+ (R01388, EC 1.1.1.26). Catalysed by glyoxylate reductase: Plabr_4687.
Glycine <=> Ammonia. Glycine + Tetrahydrofolate + NAD+ <=> 5,10-Methylenetetrahydrofolate + Ammonia + CO2 + NADH + H+ (R01221, EC 1.4.1.27). Catalysed by glycine cleavage system P protein (glycine dehydrogenase) subunit 1: Plabr_1996; glycine cleavage system P protein (glycine dehydrogenase) subunit 2: Plabr_1995; dihydrolipoyl dehydrogenase: Plabr_0429, Plabr_4534; glycine cleavage system T protein (aminomethyltransferase): Plabr_2862; glycine cleavage system H protein: Plabr_0013, Plabr_1997.
Demethylmenaquinol <=> Menaquinol. Demethylmenaquinol + S-Adenosyl-L-methionine <=> Menaquinol + S-Adenosyl-L-homocysteine (R09736, EC 2.1.1.163). Catalysed by demethylmenaquinone methyltransferase / 2-methoxy-6-polyprenyl-1,4-benzoquinol methylase: Plabr_2844.
4-Hydroxybenzoate + all-trans-Polyprenyl diphosphate <=> 4-Hydroxy-3-polyprenylbenzoate. all-trans-Polyprenyl diphosphate + 4-Hydroxybenzoate <=> 4-Hydroxy-3-polyprenylbenzoate + Diphosphate (R05000, EC 2.5.1.39). Catalysed by 4-hydroxybenzoate polyprenyltransferase: Plabr_1335.
4-Hydroxy-3-polyprenylbenzoate <=> 2-Polyprenylphenol. 2-Polyprenylphenol + CO2 <=> 4-Hydroxy-3-polyprenylbenzoate (R04985, EC 4.1.1.98). Catalysed by 4-hydroxy-3-polyprenylbenzoate decarboxylase: Plabr_2596; flavin prenyltransferase: Plabr_2845.
2-Methoxy-6-all-trans-polyprenyl-1,4-benzoquinol <=> 5-Methoxy-2-methyl-3-(all-trans-polyprenyl)benzene-1,4-diol. S-Adenosyl-L-methionine + 2-Methoxy-6-all-trans-polyprenyl-1,4-benzoquinol <=> S-Adenosyl-L-homocysteine + 5-Methoxy-2-methyl-3-(all-trans-polyprenyl)benzene-1,4-diol (R09737, EC 2.1.1.201). Catalysed by demethylmenaquinone methyltransferase / 2-methoxy-6-polyprenyl-1,4-benzoquinol methylase: Plabr_2844.
D-Fructose 6-phosphate <=> D-Mannose 6-phosphate. D-Mannose 6-phosphate <=> D-Fructose 6-phosphate (R00772, EC 5.3.1.8). Catalysed by mannose-6-phosphate isomerase: Plabr_2888.
D-Mannose 6-phosphate <=> D-Mannose 1-phosphate (R01818, EC 5.4.2.8). Catalysed by phosphomannomutase: Plabr_2795, Plabr_4041.
D-Mannose 1-phosphate <=> GDP-mannose. GTP + D-Mannose 1-phosphate <=> Diphosphate + GDP-mannose (R00885, EC 2.7.7.13). Catalysed by mannose-1-phosphate guanylyltransferase: Plabr_1016.
Isopenicillin N <=> Penicillin N (R04147, EC 5.1.1.17). Catalysed by isopenicillin-N epimerase: Plabr_2872.
Anthraniloyl-CoA <=> 2-Methylquinolin-4-ol. Anthraniloyl-CoA + 2 Malonyl-CoA <=> 2-Methylquinolin-4-ol + 3 CO2 + 3 CoA (R12049, EC 2.3.1.-). Catalysed by acyl carrier protein: Plabr_2501, Plabr_2933, Plabr_3454.
Indoleglycerol phosphate <=> Indole. Indoleglycerol phosphate <=> Indole + D-Glyceraldehyde 3-phosphate (R02340, EC 4.2.1.20). Catalysed by tryptophan synthase alpha chain: Plabr_1902; tryptophan synthase beta chain: Plabr_1903.
L-Methionine <=> S-Adenosyl-L-methionine. Orthophosphate + Diphosphate + S-Adenosyl-L-methionine <=> ATP + L-Methionine + H2O (R00177, EC 2.5.1.6). Catalysed by S-adenosylmethionine synthetase: Plabr_0653.
Fe-coproporphyrin III <=> Heme. Fe-coproporphyrin III + 2 Hydrogen peroxide <=> Heme + 2 CO2 + 4 H2O (R11522, EC 1.3.98.5). Catalysed by hydrogen peroxide-dependent heme synthase: Plabr_0183.
L-Arogenate <=> L-Phenylalanine. L-Arogenate <=> L-Phenylalanine + H2O + CO2 (R00691, EC 4.2.1.51). Catalysed by chorismate mutase / prephenate dehydratase: Plabr_4798.
L-Histidine => Hercynine. L-Histidine + 3 S-Adenosyl-L-methionine + H+ <=> Hercynine + 3 S-Adenosyl-L-homocysteine (R01169, EC 2.1.1.44). Catalysed by L-histidine Nalpha-methyltransferase: Plabr_3586.
trans,trans-Farnesyl diphosphate <=> di-trans,poly-cis-Undecaprenyl diphosphate. trans,trans-Farnesyl diphosphate + 8 Isopentenyl diphosphate <=> di-trans,poly-cis-Undecaprenyl diphosphate + 8 Diphosphate (R06447, EC 2.5.1.31). Catalysed by undecaprenyl diphosphate synthase: Plabr_0615.
Acyl-carrier protein + Malonyl-CoA <=> Malonyl-[acyl-carrier protein]. Malonyl-CoA + Acyl-carrier protein <=> CoA + Malonyl-[acyl-carrier protein] (R01626, EC 2.3.1.39). Catalysed by [acyl-carrier-protein] S-malonyltransferase: Plabr_2508, Plabr_4411.

The pathway described above: Biosynthesis of secondary metabolites - Rubinisphaera brasiliensis
KEGG pathway pbs01110
Class: Pathway map
